Cyanoamino acid metabolism in Mycobacterium genavense ATCC 51234
Subsystem of 1408452.3 (emmamglass/ProbioticsAndWomensHealth), a genome-scale metabolic model of Mycobacterium genavense ATCC 51234. It holds 3 reactions and 6 genes.
The model file names no subsystems; reactions are grouped by the subsystem or pathway that their identifiers have in BiGG, VMH, KEGG or MetaCyc, so a group may be only a fragment of its pathway.
Gene identifiers with a prefix, such as mfol:DXT68_14260, appear to be sequence matches in KEGG and can belong to other species.

- H2O + (R)-Prunasin ⇌ Mandelonitrile + ALPHA-D-GLUCOSE in the cytosol. (R)-Prunasin beta-D-glucohydrolase (EC 3.2.1.118), encoded by mfol:DXT68_14260 or psei:GCE65_08370 or now:GBF35_11770 or mfj:MFLOJ_31410.
- (R)-Prunasin + ALPHA-D-GLUCOSE ⇌ (R)-Amygdalin + H2O in the cytosol. amygdalin beta-glucosidase (EC 3.2.1.117), encoded by mfol:DXT68_14260 or psei:GCE65_08370 or now:GBF35_11770 or mfj:MFLOJ_31410.
- L-3-Cyanoalanine + L-Glutamate ⇌ gamma-Glutamyl-beta-cyanoalanine + H2O in the cytosol. (5-Glutamyl)-peptide:amino-acid 5-glutamyltransferase (EC 2.3.2.2), encoded by amd:AMED_0106 or mshg:MSG_04423.